Fatty Acid Metabolism in an organism or community that the file does not name
Subsystem of P3_B12 (Mvgnu/glyclact), a genome-scale metabolic model of an organism or community that the file does not name. It holds 9 reactions.
The model file names no subsystems; reactions are grouped by the subsystem or pathway that their identifiers have in BiGG, VMH, KEGG or MetaCyc, so a group may be only a fragment of its pathway.

- H+ + Nicotinamide adenine dinucleotide phosphate - reduced + O2 + Stearoyl-CoA (n-C18:0CoA) → 2 H2O + Nicotinamide adenine dinucleotide phosphate + Octadecenoyl-CoA (n-C18:1CoA) in the cytosol. Stearoyl CoA desaturase  n C180CoA   n C181CoA (EC 1.14.19.1), no gene assigned.
- Coenzyme A + Flavin adenine dinucleotide oxidized + Nicotinamide adenine dinucleotide + Octanoyl-CoA (n-C8:0CoA) + 2 H+ → Acetyl-CoA + Flavin adenine dinucleotide reduced + Hexacosanoyl-CoA + Nicotinamide adenine dinucleotide - reduced in the cytosol. FAD_11, no gene assigned.
- Coenzyme A + Flavin adenine dinucleotide oxidized + Hexacosanoyl-CoA + Nicotinamide adenine dinucleotide → Acetyl-CoA + Butanoyl-CoA + Flavin adenine dinucleotide reduced + Nicotinamide adenine dinucleotide - reduced + 2 H+ in the cytosol. FAD_12, no gene assigned.
- Butanoyl-CoA + Coenzyme A + Flavin adenine dinucleotide oxidized + 3 H2O + Nicotinamide adenine dinucleotide → 2 Acetyl-CoA + Flavin adenine dinucleotide reduced + 3 H+ + Nicotinamide adenine dinucleotide - reduced in the cytosol. FAD_13, no gene assigned.
- ATP + 7 Coenzyme A + 6 Flavin adenine dinucleotide oxidized + 6 H2O + 6 Nicotinamide adenine dinucleotide + Tetradecanoate (n-C14:0) → 7 Acetyl-CoA + AMP + 6 Flavin adenine dinucleotide reduced + 6 H+ + 6 Nicotinamide adenine dinucleotide - reduced + Diphosphate in the cytosol. Fatty acid oxidation (tetradecanoate), no gene assigned.
- ATP + 8 Coenzyme A + 6 Flavin adenine dinucleotide oxidized + 7 H2O + Hexadecenoate (n-C16:1) + 7 Nicotinamide adenine dinucleotide → 8 Acetyl-CoA + AMP + 6 Flavin adenine dinucleotide reduced + 7 H+ + 7 Nicotinamide adenine dinucleotide - reduced + Diphosphate in the cytosol. FAO11, no gene assigned.
- ATP + 8 Coenzyme A + 7 Flavin adenine dinucleotide oxidized + 7 H2O + Hexadecanoate (n-C16:0) + 7 Nicotinamide adenine dinucleotide → 8 Acetyl-CoA + AMP + 7 Flavin adenine dinucleotide reduced + 7 H+ + 7 Nicotinamide adenine dinucleotide - reduced + Diphosphate in the cytosol. Fatty acid oxidation (n-C16:0), no gene assigned.
- Decanoate (n-C10:0) + 3 H+ + Malonyl CoA + 2 Nicotinamide adenine dinucleotide phosphate - reduced → CO2 + Coenzyme A + Dodecanoate (n-C12:0) + H2O + 2 Nicotinamide adenine dinucleotide phosphate in the cytosol. Fatty acid synthase  n C120 (EC 2.3.1.85), no gene assigned.
- H2O + Phosphatidyl 1D myo inositol → 1,2-Diacyl-sn-glycerol (dihexadecanoyl, n-C16:0) + H+ + 1D-myo-Inositol 1-phosphate in the cytosol. PLCD, no gene assigned.